One subsystem of AGORA 1.03 Yersinia rohdei ATCC 43380, a genome-scale metabolic model of Yersinia rohdei ATCC 43380: 3 reactions and 4 genes.

1. Carboxylic Acid Dissociation
   carbon dioxide + Water ⇌ proton + Bicarbonate  (cytosol)
   Genes: g.2092.peg.2366 or g.2092.peg.214

2. Inorganic Triphosphatase, EC 3.6.1.25
   Water + triphosphate(5-) → proton + hydrogenphosphate + Diphosphate  (cytosol)

3. Peroxidase (Multiple Substrates), EC 1.11.1.21, 1.11.1.6, 1.11.1.7
   Hydrogen peroxide + methanol → formaldehyde + 2 Water  (cytosol)
   Genes: g.2092.peg.1119 or g.2092.peg.2680

Genes: g.2092.peg.2366, g.2092.peg.214, g.2092.peg.1119, g.2092.peg.2680

Subsystem: Miscellaneous